Cysteine and methionine metabolism in Helicobacter pylori PMSS1
Subsystem of 1431450.3 (emmamglass/PATHGENN), a genome-scale metabolic model of Helicobacter pylori PMSS1. It holds 18 reactions and 24 genes.
The model file names no subsystems; reactions are grouped by the subsystem or pathway that their identifiers have in BiGG, VMH, KEGG or MetaCyc, so a group may be only a fragment of its pathway.
Identifiers like hpj:jhp_1133 are KEGG genes, often of other species, which seem to stand in for this genome's matching genes.

1. Serine Acetyltransferase, EC 2.3.1.30
   Acetyl-CoA + L-Serine ⇌ CoA + O-Acetyl-L-serine  (cytosol)
   Genes: hpj:jhp_1133

2. Cysteine Synthase, EC 2.5.1.47, 2.5.1.65
   H2S + O-Acetyl-L-serine → Acetate + L-Cysteine  (cytosol)
   Genes: hpyi:K750_09480

3. L-Cysteine Hydrogen-Sulfide-Lyase (Deaminating; Pyruvate-Forming), EC 4.1.99.1, 4.4.1.1, 4.4.1.28
   H2O + L-Cysteine → NH3 + Pyruvate + H+ + H2S  (cytosol)
   Genes: hcn:HPB14_00520

4. L-Cystine L-Cysteine-Lyase (Deaminating), EC 4.4.1.1, 4.4.1.8
   L-Cystine + H2O ⇌ Thiocysteine + NH3 + Pyruvate  (cytosol)
   Genes: hcn:HPB14_00520

5. CGT, EC 2.6.1.1, 2.6.1.3
   Mercaptopyruvate + L-Glutamate ⇌ 2-Oxoglutarate + L-Cysteine  (cytosol)
   Genes: hpyb:HPOKI102_03655

6. L-Cysteate:2-oxoglutarate aminotransferase, EC 2.6.1.1
   L-Cysteate + 2-Oxoglutarate ⇌ 3-Sulfopyruvate + L-Glutamate  (cytosol)
   Genes: hpyb:HPOKI102_03655

7. 3-Sulfino-L-Alanine:2-Oxoglutarate Aminotransferase, EC 2.6.1.1
   3-Sulfinoalanine + 2-Oxoglutarate ⇌ 3-Sulfinopyruvate + L-Glutamate  (cytosol)
   Genes: hpyb:HPOKI102_03655

8. 5-Methylthio-5-deoxy-D-ribose-1-phosphate ketol-isomerase, EC 5.3.1.23
   methylthioribose-1-phosphate ⇌ methylthioribulose-1-phosphate  (cytosol)
   Genes: aae:aq_2114

9. L-Serine hydro-lyase (deaminating), EC 4.3.1.17
   L-Serine ⇌ Dehydroalanine + H2O  (cytosol)
   Genes: hpb:HELPY_0132

10. Beta-cystathionase, EC 4.4.1.8
   (2R)-2-azaniumyl-4-{[(2R)-2-azaniumyl-2-carboxylatoethyl]sulfanyl}butanoate + H2O → NH3 + Pyruvate + Homocysteine  (cytosol)
   Genes: hcn:HPB14_00520

11. 5-Methyltetrahydrofolate:L-homocysteine S-methyltransferase, EC 2.1.1.13
   Homocysteine + 5-Methyltetrahydrofolate ⇌ L-Methionine + Tetrahydrofolate  (cytosol)
   Genes: daa:AKL17_2636

12. Methionine Adenosyltransferase, EC 2.5.1.6
   H2O + ATP + L-Methionine → Phosphate + PPi + S-Adenosyl-L-methionine + H+  (cytosol)
   Genes: hpg:HPG27_181

13. DNA (cytosine-5-)-methyltransferase, EC 2.1.1.37
   DNA cytosine + S-Adenosyl-L-methionine ⇌ DNA 5-methylcytosine + S-Adenosyl-homocysteine + H+  (cytosol)
   Genes: hhr:HPSH417_01770 or gle:CJD39_08640 or aarg:Aargi30884_20100 or hpyi:K750_02840 or ere:EUBREC_0628 or hpo:HMPREF4655_20746 or hpn:HPIN_02175 or sgq:SGLAD_v1c04160 or hey:MWE_0082 or ank:AnaeK_3948 or echg:FY206_05140 or mbh:MMB_0688 or leq:BCB68_09495

14. S-Adenosyl-L-homocysteine homocysteinylribohydrolase, EC 3.2.2.9
   H2O + S-Adenosyl-homocysteine ⇌ S-Ribosylhomocysteine + Adenine  (cytosol)
   Genes: hpp:HPP12_0092

15. 5'-methylthioadenosine nucleosidase, EC 3.2.2.16, 3.2.2.9
   5-Methylthioadenosine + H2O ⇌ 5-Methylthio-D-ribose + Adenine  (cytosol)
   Genes: hpp:HPP12_0092

16. S-(5-deoxy-D-ribos-5-yl)-L-homocysteine homocysteine-lyase[(4S)-4,5-dihydroxypentan-2,3-dione-forming], EC 4.4.1.21
   S-Ribosylhomocysteine → N-(3-Oxododecanoyl)homoserine lactone + Homocysteine  (cytosol)
   Genes: hpyk:HPAKL86_01810

17. Putrescine Aminopropyltransferase, EC 2.5.1.16
   S-Adenosylmethioninamine + Putrescine ⇌ H+ + 5-Methylthioadenosine + Spermidine  (cytosol)
   Genes: hpb:HELPY_0522

18. S-Adenosylmethioninamine:Spermidine 3-Aminopropyltransferase, EC 2.5.1.16, 2.5.1.22
   Spermine + H+ + 5-Methylthioadenosine ⇌ Spermidine + S-Adenosylmethioninamine  (cytosol)
   Genes: hpb:HELPY_0522

Genes: hhr:HPSH417_01770, gle:CJD39_08640, aarg:Aargi30884_20100, hpyi:K750_02840, ere:EUBREC_0628, hpo:HMPREF4655_20746, hpn:HPIN_02175, sgq:SGLAD_v1c04160, hey:MWE_0082, ank:AnaeK_3948, echg:FY206_05140, mbh:MMB_0688, leq:BCB68_09495, hpyi:K750_09480, hpj:jhp_1133, aae:aq_2114, hpb:HELPY_0132, hpp:HPP12_0092, daa:AKL17_2636, hcn:HPB14_00520, hpyb:HPOKI102_03655, hpg:HPG27_181, hpyk:HPAKL86_01810, hpb:HELPY_0522